# Sulfur metabolism - Listeria monocytogenes R479a (serotype 1/2a)
KEGG pathway lmr00920
Organism: Listeria monocytogenes R479a (serotype 1/2a) (Prokaryotes > Bacteria > Bacilli > Listeria)
Projected from a reference pathway through KEGG orthologs, so not all of it need apply to this organism.
Class: Metabolism > Energy metabolism

[Cysteine biosynthesis, serine => cysteine (module M00021, complete in this genome)]
(1) L-Serine => O-Acetyl-L-serine. L-Serine + Acetyl-CoA <=> O-Acetyl-L-serine + CoA (R00586, EC 2.3.1.30). Catalysed by serine O-acetyltransferase: cysE (LMR479A_0251).
(2) O-Acetyl-L-serine + Hydrogen sulfide => L-Cysteine. O-Acetyl-L-serine + Hydrogen sulfide <=> L-Cysteine + Acetate (R00897, EC 2.5.1.47). Catalysed by cysteine synthase: cysK (LMR479A_0232).

[Further reactions]
3'-Phosphoadenylyl sulfate => Adenylyl sulfate. 3'-Phosphoadenylyl sulfate + H2O <=> Adenylyl sulfate + Orthophosphate (R00508, EC 3.1.3.7). Catalysed by bifunctional oligoribonuclease and PAP phosphatase NrnA: nrnA (LMR479A_1669).
O-Succinyl-L-homoserine + Hydrogen sulfide => Succinate + L-Homocysteine. O-Succinyl-L-homoserine + Hydrogen sulfide <=> L-Homocysteine + Succinate (R01288, EC 2.5.1.48). Catalysed by cystathionine gamma-synthase: metI (LMR479A_1779).
L-Homoserine => O-Succinyl-L-homoserine. Succinyl-CoA + L-Homoserine <=> CoA + O-Succinyl-L-homoserine (R01777, EC 2.3.1.46). Catalysed by homoserine O-acetyltransferase/O-succinyltransferase: metX (LMR479A_0606).
Alkanesulfonate => Sulfite. Alkanesulfonate + Reduced FMN + Oxygen <=> Aldehyde + FMN + Sulfite + H2O (R07210, EC 1.14.14.5). Catalysed by FMN reductase: ssuE (LMR479A_2470).
Methanesulfonic acid => Sulfite. Methanesulfonic acid + Reduced FMN + Oxygen <=> FMN + Sulfite + H2O + Formaldehyde (R10206, EC 1.14.14.34, 1.14.14.5). Catalysed by FMN reductase: ssuE.

[Modules complete in this genome]
Cysteine biosynthesis, serine => cysteine (M00021)
